One subsystem of 1354301.0 (lanl/friendlyNets), a genome-scale metabolic model of Clostridium sp. BL8: 9 reactions and 15 genes.
The model file names no subsystems; reactions are grouped by the subsystem or pathway that their identifiers have in BiGG, VMH, KEGG or MetaCyc, so a group may be only a fragment of its pathway.

- Oxaloacetate + H+ → CO2 + Pyruvate in the cytosol. oxaloacetate carboxy-lyase (pyruvate-forming) (EC 1.1.1.38, 1.1.1.40, 4.1.1.112), encoded by EQB87949.1 or EQB88145.1 or EQB88149.1 or EQB87002.1 or EQB87952.1 or EQB89018.1.
- H2O + ATP + Pyruvate → Phosphate + AMP + Phosphoenolpyruvate + 3 H+ in the cytosol. ATP:pyruvate,water phosphotransferase (EC 2.7.9.2), encoded by EQB87740.1.
- ATP + Phosphate + Pyruvate → PPi + AMP + Phosphoenolpyruvate + 2 H+ in the cytosol. ATP:pyruvate,phosphate phosphotransferase (EC 2.7.9.1), encoded by EQB88314.1.
- D-Lactaldehyde + NAD ⇌ NADH + H+ + 2-Oxopropanal in the cytosol. (R)-Lactaldehyde:NAD+ oxidoreductase (EC 1.1.1.21, 1.1.1.78, 1.1.1.79), encoded by EQB89709.1 or EQB89709.1.
- (R)-S-Lactoylglutathione ⇌ GSH + 2-Oxopropanal in the cytosol. (R)-S-Lactoylglutathione methylglyoxal-lyase (isomerizing) (EC 4.4.1.5), encoded by EQB87981.1.
- H2O + Acetylphosphate → Phosphate + Acetate + H+ in the cytosol. Acetyl phosphate phosphohydrolase (EC 3.6.1.7), encoded by EQB87842.1.
- NADP + L-Malate → NADPH + CO2 + Pyruvate in the cytosol. (S)-Malate:NADP+ oxidoreductase(oxaloacetate-decarboxylating) (EC 1.1.1.40), encoded by EQB87532.1 or EQB90331.1.
- (R)-S-Lactoylglutathione + H2O → D-Lactate + GSH + H+ in the cytosol. (R)-S-Lactoylglutathione hydrolase (EC 3.1.2.6), encoded by EQB87859.1.
- Acetyl-CoA + Formate → CoA + Pyruvate in the cytosol. Acetyl-CoA:formate C-acetyltransferase (EC 2.3.1.54), encoded by EQB88713.1.

Genes: EQB87740.1, EQB87949.1, EQB88145.1, EQB88149.1, EQB87002.1, EQB87952.1, EQB89018.1, EQB89709.1, EQB88314.1, EQB87842.1, EQB87532.1, EQB90331.1, EQB87859.1, EQB88713.1, EQB87981.1

Subsystem: Pyruvate metabolism